Path2Models BMID000000140982: Pyruvate metabolism
Organism: Mycoplasma mycoides subsp. mycoides SC (strain PG1)
16 reactions and 10 genes.
The model assigns no subsystems; reactions are grouped by the KEGG pathway of their KEGG reaction, so a group may be only a fragment of its pathway. Arrows are two-way because the pipeline did not curate directions.

reaction | equation | compartment | EC | gene rule | PMID
MNXR4502_i: acetyl-CoA:phosphate acetyltransferase | CoA + acetyl phosphate(2-) <-> acetyl-CoA(4-) + phosphate | intracellular | 2.3.1.8 | MSC_0269 | -
MNXR15075_i: acetyl-CoA:enzyme N6-(dihydrolipoyl)lysine S-acetyltransferase | dihydrolipoylprotein + acetyl-CoA(4-) <-> CoA + [Dihydrolipoyllysine-residue acetyltransferase] S-acetyldihydrolipoyllysine | intracellular | 2.3.1.12 | MSC_0267 or MSC_0265 or MSC_0266 or MSC_0268 or MSC_0544 | -
MNXR59470_i: R03270 | H(+) + [Dihydrolipoyllysine-residue acetyltransferase] S-acetyldihydrolipoyllysine + Thiamine diphosphate <-> 2-Hydroxyethyl-ThPP + Enzyme N6-(lipoyl)lysine | intracellular | 1.2.4.1 | MSC_0265 or MSC_0266 or MSC_0267 or MSC_0268 or MSC_0544 | -
MNXR59103_i: pyruvate:thiamin diphosphate acetaldehydetransferase (decarboxylating) | H(+) + H(+) + pyruvate + Thiamine diphosphate <-> CO(2) + 2-Hydroxyethyl-ThPP | intracellular | 1.2.4.1, 2.2.1.6, 4.1.1.1 | MSC_0265 or MSC_0266 or MSC_0267 or MSC_0268 or MSC_0544 | -
MNXR56605_i: pyruvate:ferredoxin 2-oxidoreductase (CoA-acetylating) | H(+) + CO(2) + reduced ferredoxin + acetyl-CoA(4-) <-> CoA + oxidized ferredoxin + pyruvate | intracellular | 1.2.7.-, 1.2.7.1 | MSC_0265 or MSC_0266 or MSC_0267 or MSC_0268 or MSC_0544 | -
MNXR3215_i: (S)-Lactate:NAD+ oxidoreductase | H(+) + NADH(2-) + pyruvate <-> (S)-lactate + NAD(+) | intracellular | 1.1.1.27 | MSC_0532 | -
MNXR3190_i: (S)-Lactate:ferricytochrome-c 2-oxidoreductase | 2 H(+) + pyruvate + 2 ferrocytochrome c <-> (S)-lactate + 2 ferricytochrome c | intracellular | 1.1.2.3 | MSC_0532 | -
MNXR6946_i: (S)-Lactate:oxaloacetate oxidoreductase | pyruvate + (S)-malate <-> (S)-lactate + oxaloacetate | intracellular | 1.1.99.7 | MSC_0532 | -
MNXR60456_i: enzyme N6-(dihydrolipoyl)lysine:NAD+ oxidoreductase | H(+) + NADH(2-) + Enzyme N6-(lipoyl)lysine <-> dihydrolipoylprotein + NAD(+) | intracellular | 1.8.1.4 | MSC_0268 or MSC_0544 or MSC_0265 or MSC_0266 or MSC_0267 | -
MNXR3212_i: (R)-Lactate:NAD+ oxidoreductase | H(+) + NADH(2-) + pyruvate <-> (R)-lactate + NAD(+) | intracellular | 1.1.1.28 | MSC_0034 | -
MNXR4545_i: ATP:pyruvate 2-O-phosphotransferase | pyruvate + ATP <-> H(+) + ADP + phosphoenolpyruvate | intracellular | 2.7.1.40 | MSC_0261 | -
MNXR15015_i: NTP:pyruvate O2-phosphotransferase | pyruvate + ribonucleoside triphosphate <-> ribonucleoside diphosphate + phosphoenolpyruvate | intracellular | 2.7.1.40 | MSC_0261 | -
MNXR4414_i: ATP:pyruvate,water phosphotransferase | H2O + pyruvate + ATP <-> 2 H(+) + AMP + phosphoenolpyruvate + phosphate | intracellular | 2.7.9.2 | MSC_0261 | -
MNXR4175_i: Acetyl-CoA:formate C-acetyltransferase | CoA + pyruvate <-> acetyl-CoA(4-) + formate | intracellular | 1.97.1.4, 2.3.1.54 | MSC_0265 or MSC_0266 or MSC_0267 or MSC_0268 or MSC_0544 | -
MNXR390_i: ATP:acetate phosphotransferase | acetyl phosphate(2-) + ADP <-> acetate + ATP | intracellular | 2.7.2.1, 2.7.2.15 | MSC_0270 | -
MNXR8294_i: diphosphate:acetate phosphotransferase | acetyl phosphate(2-) + phosphate <-> diphosphate(3-) + acetate | intracellular | 2.7.2.12 | MSC_0270 | -